One subsystem of iCBI665 (debolina27/UCYN-A-symbiosis-metabolic-modeling), a genome-scale metabolic model of an organism or community that the file does not name: 4 reactions and 4 genes.
The model file names no subsystems; reactions are grouped by the subsystem or pathway that their identifiers have in BiGG, VMH, KEGG or MetaCyc, so a group may be only a fragment of its pathway.

- Ala-Ala + UDP-N-acetylmuramoyl-L-alanyl-gamma-D-glutamyl-L-lysine + ATP => Phosphate + ADP + UDPMurAc(oyl-L-Ala-D-gamma-Glu-L-Lys-D-Ala-D-Ala) + H+ in the cytosol. UDP-N-acetylmuramoyl-L-alanyl-D-glutamyl-L-lysine:alanyl-D-alanine (EC 6.3.2.10), encoded by UCYN_07770.
- Bactoprenyl diphosphate + H2O => Phosphate + H+ + Undecaprenylphosphate in the cytosol. Undecaprenyl-diphosphate phosphohydrolase (EC 3.6.1.27), encoded by UCYN_09190.
- UDP-N-acetylmuramoyl-L-alanyl-D-glutamyl-6-carboxy-L-lysyl-D-alanyl- D-alanine + Undecaprenylphosphate => UMP + Undecaprenyl-diphospho-N-acetylmuramoyl-L-alanyl-D-glutamyl-meso-2-6-diaminopimeloyl-D-alanyl-D-alanine in the cytosol. UDPMurAc(oyl-L-Ala-D-gamma-Glu-L-Lys-D-Ala-D-Ala):undecaprenyl- (EC 2.7.8.13), encoded by UCYN_01270.
- UDP-N-acetylglucosamine + Undecaprenyl-diphospho-N-acetylmuramoyl-L-alanyl-D-glutamyl-meso-2-6-diaminopimeloyl-D-alanyl-D-alanine => Undecaprenyl-diphospho-N-acetylmuramoyl--N-acetylglucosamine-L-ala-D-glu-meso-2-6-diaminopimeloyl-D-ala-D-ala + H+ + UDP in the cytosol. UDP-N-acetylglucosamine-N-acetylmuramyl-(pentapeptide)pyrophosphoryl-undecaprenol N-acetylglucosamine transferase (EC 2.4.1.227), encoded by UCYN_04430.

Genes: UCYN_07770, UCYN_01270, UCYN_09190, UCYN_04430

Subsystem: Peptidoglycan biosynthesis